One subsystem of Lactobacillus sakei strain RI-403 (Tjmoutinho/Lactobacillus), a genome-scale metabolic model of Latilactobacillus sakei: 16 reactions and 16 genes.
The model file names no subsystems; reactions are grouped by the subsystem or pathway that their identifiers have in BiGG, VMH, KEGG or MetaCyc, so a group may be only a fragment of its pathway.

- CDPparatose <-> CDPtyvelose in the cytosol. CDP-3,6-dideoxy-D-glucose 2-epimerase (EC 5.1.3.10), encoded by 1599__SBML_DOT&SBML_DOT__peg_._481.
- N-Acetyl-D-glucosamine 6-phosphate <-> N-Acetyl-D-glucosamine1-phosphate in the cytosol. N-Acetyl-D-glucosamine 1-phosphate 1,6-phosphomutase (EC 5.4.2.3), encoded by 1599__SBML_DOT&SBML_DOT__peg_._332.
- UTP + N-Acetyl-D-glucosamine1-phosphate <-> PPi + UDP-N-acetylglucosamine in the cytosol. UTP:N-acetyl-alpha-D-glucosamine-1-phosphate uridylyltransferase (EC 2.7.7.23), encoded by 1599__SBML_DOT&SBML_DOT__peg_._702 and 1599__SBML_DOT&SBML_DOT__peg_._702.
- H2O + UDP-N-acetylglucosamine -> UDP + N-Acetyl-D-mannosamine in the cytosol. UDP-N-acetyl-D-glucosamine 2-epimerase (EC 3.2.1.183, 5.1.3.14), encoded by 1599__SBML_DOT&SBML_DOT__peg_._481.
- ATP + N-Acetyl-D-mannosamine <-> ADP + H+ + N-Acetylmannosamine 6-phosphate in the cytosol. ATP:N-acyl-D-mannosamine 6-phosphotransferase (EC 2.7.1.60), encoded by 1599__SBML_DOT&SBML_DOT__peg_._932.
- N-Acetyl-D-glucosamine 6-phosphate <-> N-Acetylmannosamine 6-phosphate in the cytosol. N-Acetyl-D-glucosamine 6-phosphate 2-epimerase (EC 5.1.3.9), encoded by 1599__SBML_DOT&SBML_DOT__peg_._705.
- UDP-N-acetylglucosamine <-> UDP-N-acetyl-D-galactosamine in the cytosol. UDP-N-acetyl-D-glucosamine 4-epimerase (EC 5.1.3.2, 5.1.3.7), encoded by 1599__SBML_DOT&SBML_DOT__peg_._301 or 1599__SBML_DOT&SBML_DOT__peg_._890.
- UDP-N-acetylglucosamine <-> UDP-N-acetyl-D-mannosamine in the cytosol. UDP-N-acetyl-D-glucosamine 2-epimerase (EC 5.1.3.14), encoded by 1599__SBML_DOT&SBML_DOT__peg_._481.
- UDP-N-acetylglucosamine + Phosphoenolpyruvate <-> Phosphate + UDP-N-acetylglucosamine enolpyruvate in the cytosol. Phosphoenolpyruvate:UDP-N-acetyl-D-glucosamine 1-carboxyvinyl-transferase (EC 2.5.1.7), encoded by 1599__SBML_DOT&SBML_DOT__peg_._718 or 1599__SBML_DOT&SBML_DOT__peg_._985.
- NADP + UDP-MurNAc <-> NADPH + H+ + UDP-N-acetylglucosamine enolpyruvate in the cytosol. UDP-N-acetylmuramate:NADP+ oxidoreductase (EC 1.1.1.158, 1.3.1.98), encoded by 1599__SBML_DOT&SBML_DOT__peg_._1186.
- H2O + N-Acetyl-D-glucosamine 6-phosphate <-> Acetate + D-Glucosamine phosphate in the cytosol. N-Acetyl-D-glucosamine-6-phosphate amidohydrolase (EC 3.5.1.25), encoded by 1599__SBML_DOT&SBML_DOT__peg_._943.
- H2O + D-Glucosamine phosphate -> NH3 + D-fructose-6-phosphate in the cytosol. D-glucosamine-6-phosphate aminohydrolase (ketol isomerizing) (EC 3.5.99.6), encoded by 1599__SBML_DOT&SBML_DOT__peg_._1823.
- ATP + GLUM <-> ADP + H+ + D-Glucosamine phosphate in the cytosol. ATP:D-glucosamine 6-phosphotransferase (EC 2.7.1.1, 2.7.1.8), encoded by 1599__SBML_DOT&SBML_DOT__peg_._858.
- D-Glucosamine1-phosphate <-> D-Glucosamine phosphate in the cytosol. D-Glucosamine 1-phosphate 1,6-phosphomutase (EC 5.4.2.10), encoded by 1599__SBML_DOT&SBML_DOT__peg_._1165 or 1599__SBML_DOT&SBML_DOT__peg_._1215.
- Acetyl-CoA + D-Glucosamine1-phosphate -> CoA + H+ + N-Acetyl-D-glucosamine1-phosphate in the cytosol. Acetyl-CoA:D-glucosamine-1-phosphate N-acetyltransferase (EC 2.3.1.157), encoded by 1599__SBML_DOT&SBML_DOT__peg_._702 and 1599__SBML_DOT&SBML_DOT__peg_._702.
- ATP + D-Galacturonate <-> ADP + H+ + D-Galacturonate 1-phosphate in the cytosol. ATP:D-galacturonate 1-phosphotransferase (EC 2.7.1.44), encoded by 1599__SBML_DOT&SBML_DOT__peg_._1149.

Subsystem: Amino sugar and nucleotide sugar metabolism